Fischerella-sp-NIES-3754 (paromita98/RECONSTRUCTION-OF-GENOME-SCALE-METABOLIC-MODEL): L-glutamate degradation XI (reductive Stickland reaction)
Organism: an organism or community that the file does not name
6 reactions and 1 gene.

reaction | equation | compartment | EC | gene rule | PMID
L-Glutamate:NAD+ oxidoreductase (deaminating) | H2O + NAD + L-Glutamate <=> H+ + NH3 + NADH + 2-Oxoglutarate | cytosol | 1.4.1.2 | - | -
Butanoyl-CoA:acetate CoA-transferase | Acetate + Butyryl-CoA <=> Acetyl-CoA + Butyrate | cytosol | 2.8.3.1, 2.8.3.8 | NZ_AP017305_1_3022753_3021707 | -
Acetoacetyl-CoA:acetate CoA-transferase | Acetate + Acetoacetyl-CoA <=> Acetyl-CoA + Acetoacetate | cytosol | 2.8.3.1, 2.8.3.8 | NZ_AP017305_1_3022753_3021707 | -
3-hydroxy-5-oxohexanoyl-CoA:acetate CoA-transferase | H+ + Acetyl-CoA + 3-Hydroxy-5-oxohexanoate <=> Acetate + 3-Hydroxy-5-oxohexanoyl-CoA | cytosol | 2.8.3.1, 2.8.3.8 | NZ_AP017305_1_3022753_3021707 | -
Acyl-CoA:acetate CoA-transferase | Acetate + Acyl-CoA => H+ + Acetyl-CoA + Alkanate | cytosol | 2.8.3.1, 2.8.3.8 | NZ_AP017305_1_3022753_3021707 | -
Acetyl-CoA:hexanoate-CoA transferase | Acetyl-CoA + Hexanoate <=> Acetate + Hexanoyl-CoA | cytosol | 2.8.3.1, 2.8.3.8 | NZ_AP017305_1_3022753_3021707 | -